Cardiolipin Biosynthesis CL(11:0/a-13:0/19:0/i-22:0) (PW261995)

Organism: Mus musculus
Category: Metabolic
Propagated by homology from PW187495

Description:
Cardiolipin (CL) is an important component of the inner mitochondrial membrane where it constitutes about 20% of the total lipid composition. It is essential for the optimal function of numerous enzymes that are involved in mitochondrial energy metabolism (Wikipedia). Cardiolipin biosynthesis occurs mainly in the mitochondria, but there also exists an alternative synthesis route for CDP-diacylglycerol that takes place in the endoplasmic reticulum. This second route may supplement this pathway. All membrane-localized enzymes are coloured dark green in the image. First, dihydroxyacetone phosphate (or glycerone phosphate) from glycolysis is used by the cytosolic enzyme glycerol-3-phosphate dehydrogenase [NAD(+)] to synthesize sn-glycerol 3-phosphate. Second, the mitochondrial outer membrane enzyme glycerol-3-phosphate acyltransferase esterifies an acyl-group to the sn-1 position of sn-glycerol 3-phosphate to form 1-acyl-sn-glycerol 3-phosphate (lysophosphatidic acid or LPA). Third, the enzyme 1-acyl-sn-glycerol-3-phosphate acyltransferase converts LPA into phosphatidic acid (PA or 1,2-diacyl-sn-glycerol 3-phosphate) by esterifying an acyl-group to the sn-2 position of the glycerol backbone. PA is then transferred to the inner mitochondrial membrane to continue cardiolipin synthesis. Fourth, magnesium-dependent phosphatidate cytidylyltransferase catalyzes the conversion of PA into CDP-diacylglycerol. Fifth, CDP-diacylglycerol--glycerol-3-phosphate 3-phosphatidyltransferase synthesizes phosphatidylglycerophosphate (PGP). Sixth, phosphatidylglycerophosphatase and protein-tyrosine phosphatase dephosphorylates PGP to form phosphatidylglycerol (PG). Last, cardiolipin synthase catalyzes the synthesis of cardiolipin by transferring a phosphatidyl group from a second CDP-diacylglycerol to PG. It requires a divalent metal cation cofactor.